Path2Models BMID000000141351: Biotin metabolism
Organism: Aspergillus niger (strain CBS 513.88 / FGSC A1513)
7 reactions and 5 genes.
The model assigns no subsystems; reactions are grouped by the KEGG pathway of their KEGG reaction, so a group may be only a fragment of its pathway. Arrows are two-way because the pipeline did not curate directions.

reaction | equation | compartment | EC | gene rule | PMID
dethiobiotin:sulfur sulfurtransferase | 2 H(+) + dethiobiotin(1-) + 2 S-adenosyl-L-methionine + 2 e(-) + a sulfur acceptor <=> biotin + 2 5'-deoxyadenosine + 2 L-methionine zwitterion | intracellular | 2.8.1.6 | ANI_1_1238134 | -
3-hydroxyglutaryl-[acp]-methyl-ester:NADP+ oxidoreductase | H(+) + NADPH + 3-Ketoglutaryl-[acp] methyl ester <=> NADP(+) + 3-Hydroxyglutaryl-[acp] methyl ester | intracellular | 1.1.1.100 | ANI_1_320034 | -
3-hydroxypimeloyl-[acp]-methyl-ester:NADP+ oxidoreductase | H(+) + NADPH + 3-Ketopimeloyl-[acp] methyl ester <=> NADP(+) + 3-Hydroxypimeloyl-[acp] methyl ester | intracellular | 1.1.1.100 | ANI_1_320034 | -
6-Carboxyhexanoyl-CoA:L-alanine C-carboxyhexanoyltransferase (decarboxylating) | H(+) + L-alanine zwitterion + pimeloyl-CoA(5-) <=> 8-amino-7-oxononanoic acid zwitterion + CoA + CO(2) | intracellular | 2.3.1.47 | ANI_1_1586184 or ANI_1_342134 | -
RXN-11484.c | 8-amino-7-oxononanoic acid zwitterion + CO(2) + holo-[acyl-carrier protein] <=> Pimelyl-[acyl-carrier protein] + L-alanine zwitterion | intracellular | 2.3.1.47 | ANI_1_1586184 or ANI_1_342134 | -
glutaryl-[acp]-methyl-ester:malonyl-[acyl-carrier protein] C-acyltransferase (decarboxylating) | CO(2) + holo-[acyl-carrier protein] + 3-Ketopimeloyl-[acp] methyl ester <=> carboxyacetyl-[acyl-carrier protein] + Glutaryl-[acp] methyl ester | intracellular | 2.3.1.179, 2.3.1.41 | ANI_1_3320024 | -
malonyl-[acyl-carrier protein]-methyl-ester:malonyl-[acyl-carrier protein] C-acyltransferase | CO(2) + holo-[acyl-carrier protein] + 3-Ketoglutaryl-[acp] methyl ester <=> carboxyacetyl-[acyl-carrier protein] + Malonyl-[acp] methyl ester | intracellular | 2.3.1.179, 2.3.1.41 | ANI_1_3320024 | -